# Metabolic pathways - Mycetocola zhujimingii (part 4 of 6)
KEGG pathway myl01100
Organism: Mycetocola zhujimingii (Prokaryotes > Bacteria > Actinomycetota > Mycetocola)
The steps and any description are KEGG's general ones. This genome's genes are matched to them by orthology.

Further reactions
* OPC4-CoA <=> trans-2-Enoyl-OPC4-CoA. OPC4-CoA + FAD <=> trans-2-Enoyl-OPC4-CoA + FADH2 (R07896, EC 1.3.3.6). Catalysed by acyl-CoA oxidase: C3E77_12315.
* 3-Oxo-OPC4-CoA <=> (+)-7-Isojasmonic acid CoA. (+)-7-Isojasmonic acid CoA + Acetyl-CoA <=> CoA + 3-Oxo-OPC4-CoA (R07899, EC 2.3.1.16). Catalysed by acetyl-CoA acyltransferase: C3E77_00620, C3E77_07615.
* Pyruvate <=> Oxaloacetate. ATP + Pyruvate + HCO3- <=> ADP + Orthophosphate + Oxaloacetate (R00344, EC 6.4.1.1). Catalysed by pyruvate carboxylase: C3E77_06370.
* 2-Oxoglutarate <=> L-Glutamate. L-Glutamate + NADP+ + H2O <=> 2-Oxoglutarate + Ammonia + NADPH + H+ (R00248, EC 1.4.1.13, 1.4.1.4). Catalysed by glutamate dehydrogenase (NADP+): C3E77_01000; glutamate synthase (NADPH) large chain: C3E77_07235; glutamate synthase (NADPH) small chain: gltD (C3E77_07230).
* D-Erythrose 4-phosphate + Glycerone phosphate <=> Sedoheptulose 1,7-bisphosphate. Sedoheptulose 1,7-bisphosphate <=> Glycerone phosphate + D-Erythrose 4-phosphate (R01829, EC 4.1.2.13). Catalysed by fructose-bisphosphate aldolase, class II: C3E77_10100, C3E77_11050.
* Uroporphyrinogen III <=> Precorrin 2. 2 S-Adenosyl-L-methionine + Uroporphyrinogen III <=> 2 S-Adenosyl-L-homocysteine + Precorrin 2 (R03194, EC 2.1.1.107). Catalysed by uroporphyrin-III C-methyltransferase: cobA (C3E77_08995).
* Geranylgeranyl diphosphate <=> Prephytoene diphosphate. 2 Geranylgeranyl diphosphate <=> Diphosphate + Prephytoene diphosphate (R02065, EC 2.5.1.32). Catalysed by 15-cis-phytoene synthase: C3E77_07185.
* Prephytoene diphosphate <=> 15-cis-Phytoene. Prephytoene diphosphate <=> Diphosphate + 15-cis-Phytoene (R04218, EC 2.5.1.32). Catalysed by 15-cis-phytoene synthase: C3E77_07185.
* Dolichyl phosphate D-mannose + [Protein]-L-serine <=> (Man)1 (Ser/Thr)1. Dolichyl phosphate D-mannose + [Protein]-L-serine <=> Dolichyl phosphate + G13027 (R07620, EC 2.4.1.109). Catalysed by dolichyl-phosphate-mannose-protein mannosyltransferase: C3E77_10480.
* 5-Aminopentanoate <=> 5-Oxopentanoate. 5-Aminopentanoate + 2-Oxoglutarate <=> 5-Oxopentanoate + L-Glutamate (R02274, EC 2.6.1.48). Catalysed by 4-aminobutyrate aminotransferase / (S)-3-amino-2-methylpropionate transaminase / 5-aminovalerate transaminase: gabT.
* 5-Oxopentanoate <=> Glutarate. 5-Oxopentanoate + NAD+ + H2O <=> Glutarate + NADH + H+ (R02401, EC 1.2.1.20). Catalysed by succinate-semialdehyde dehydrogenase / glutarate-semialdehyde dehydrogenase: C3E77_01805.
* Glutaryl-CoA <=> Crotonoyl-CoA. Glutaryl-CoA + Electron-transferring flavoprotein <=> Crotonoyl-CoA + Reduced electron-transferring flavoprotein + CO2 (R02488, EC 1.3.8.6). Catalysed by glutaryl-CoA dehydrogenase: C3E77_03695, C3E77_05995.
* L-2-Aminoadipate <=> 2-Oxoadipate. L-2-Aminoadipate + 2-Oxoglutarate <=> 2-Oxoadipate + L-Glutamate (R01939, EC 2.6.1.39). Catalysed by 2-aminoadipate transaminase: C3E77_15085.
* D-Glycerate <=> 2-Phospho-D-glycerate. D-Glycerate + ATP <=> 2-Phospho-D-glycerate + ADP (R08572, EC 2.7.1.165). Catalysed by glycerate 2-kinase: C3E77_02370.
* 2-Phosphoglycolate <=> Glycolate. 2-Phosphoglycolate + H2O <=> Glycolate + Orthophosphate (R01334, EC 3.1.3.18). Catalysed by phosphoglycolate phosphatase: C3E77_00355.
* Glycolate + Oxygen <=> Glyoxylate + Hydrogen peroxide (R00475, EC 1.1.3.15). Catalysed by glycolate dehydrogenase FAD-linked subunit: C3E77_11125.
* Glyoxylate + L-Glutamate <=> 2-Oxoglutarate + Glycine. Glycine + 2-Oxoglutarate <=> Glyoxylate + L-Glutamate (R00372, EC 2.6.1.-). Catalysed by 2-aminoadipate transaminase: C3E77_15085.
* Glyoxylate <=> Glycine. L-Alanine + Glyoxylate <=> Pyruvate + Glycine (R00369, EC 2.6.1.-). Catalysed by 2-aminoadipate transaminase: C3E77_15085.
* Malonyl-[acp] methyl ester <=> 3-Ketoglutaryl-[acp] methyl ester. Malonyl-[acp] methyl ester + Malonyl-[acyl-carrier protein] <=> 3-Ketoglutaryl-[acp] methyl ester + CO2 + Acyl-carrier protein (R10115, EC 2.3.1.179). Catalysed by 3-oxoacyl-[acyl-carrier-protein] synthase II: C3E77_07875.
* 3-Ketoglutaryl-[acp] methyl ester <=> 3-Hydroxyglutaryl-[acp] methyl ester. 3-Ketoglutaryl-[acp] methyl ester + NADPH + H+ <=> 3-Hydroxyglutaryl-[acp] methyl ester + NADP+ (R10116, EC 1.1.1.100). Catalysed by 3-oxoacyl-[acyl-carrier protein] reductase: C3E77_01705, C3E77_05980, C3E77_06090.
* Glutaryl-[acp] methyl ester <=> 3-Ketopimeloyl-[acp] methyl ester. Glutaryl-[acp] methyl ester + Malonyl-[acyl-carrier protein] <=> 3-Ketopimeloyl-[acp] methyl ester + CO2 + Acyl-carrier protein (R10119, EC 2.3.1.179). Catalysed by 3-oxoacyl-[acyl-carrier-protein] synthase II: C3E77_07875.
* 3-Ketopimeloyl-[acp] methyl ester <=> 3-Hydroxypimeloyl-[acp] methyl ester. 3-Ketopimeloyl-[acp] methyl ester + NADPH + H+ <=> 3-Hydroxypimeloyl-[acp] methyl ester + NADP+ (R10120, EC 1.1.1.100). Catalysed by 3-oxoacyl-[acyl-carrier protein] reductase: C3E77_01705, C3E77_05980, C3E77_06090.
* Thiamin monophosphate <=> Thiamin diphosphate. ATP + Thiamin monophosphate <=> ADP + Thiamin diphosphate (R00617, EC 2.7.4.16). Catalysed by thiamine-monophosphate kinase: thiL (C3E77_09120).
* 2-Methoxy-6-all-trans-polyprenyl-1,4-benzoquinol <=> 5-Methoxy-2-methyl-3-(all-trans-polyprenyl)benzene-1,4-diol. S-Adenosyl-L-methionine + 2-Methoxy-6-all-trans-polyprenyl-1,4-benzoquinol <=> S-Adenosyl-L-homocysteine + 5-Methoxy-2-methyl-3-(all-trans-polyprenyl)benzene-1,4-diol (R09737, EC 2.1.1.201). Catalysed by demethylmenaquinone methyltransferase / 2-methoxy-6-polyprenyl-1,4-benzoquinol methylase: C3E77_01755.
* UDP-glucose <=> UDP-glucuronate. UDP-glucose + H2O + 2 NAD+ <=> UDP-glucuronate + 2 NADH + 2 H+ (R00286, EC 1.1.1.22). Catalysed by UDPglucose 6-dehydrogenase: C3E77_02915.
* D-Xylulose <=> D-Xylulose 5-phosphate. ATP + D-Xylulose <=> ADP + D-Xylulose 5-phosphate (R01639, EC 2.7.1.17). Catalysed by xylulokinase: xylB (C3E77_02410).
* trans-Cinnamate <=> cis-3-(3-Carboxyethenyl)-3,5-cyclohexadiene-1,2-diol. trans-Cinnamate + Oxygen + NADH + H+ <=> cis-3-(3-Carboxyethenyl)-3,5-cyclohexadiene-1,2-diol + NAD+ (R06783, EC 1.14.12.19). Catalysed by 3-phenylpropionate/trans-cinnamate dioxygenase ferredoxin component: C3E77_06975.
* 2-(1,2-Epoxy-1,2-dihydrophenyl)acetyl-CoA <=> 2-Oxepin-2(3H)-ylideneacetyl-CoA (R09837, EC 5.3.3.18). Catalysed by 2-(1,2-epoxy-1,2-dihydrophenyl)acetyl-CoA isomerase: C3E77_00630.
* 3-Oxo-5,6-dehydrosuberyl-CoA <=> 5-Carboxy-2-pentenoyl-CoA. 3-Oxo-5,6-dehydrosuberyl-CoA + CoA <=> 5-Carboxy-2-pentenoyl-CoA + Acetyl-CoA (R09839, EC 2.3.1.223). Catalysed by 2-(1,2-epoxy-1,2-dihydrophenyl)acetyl-CoA isomerase: C3E77_00630.
* (3S)-3-Hydroxyadipyl-CoA <=> 3-Oxoadipyl-CoA. (3S)-3-Hydroxyadipyl-CoA + NAD+ <=> 3-Oxoadipyl-CoA + NADH + H+ (R06941, EC 1.1.1.157). Catalysed by 3-hydroxybutyryl-CoA dehydrogenase: C3E77_02155.
* 3-Oxoadipyl-CoA <=> Succinyl-CoA. Succinyl-CoA + Acetyl-CoA <=> CoA + 3-Oxoadipyl-CoA (R00829, EC 2.3.1.16). Catalysed by acetyl-CoA acyltransferase: C3E77_00620, C3E77_07615.
* Oxaloacetate <=> L-Aspartate. L-Aspartate + 2-Oxoglutarate <=> Oxaloacetate + L-Glutamate (R00355, EC 2.6.1.1). Catalysed by aspartate aminotransferase: C3E77_02075.
* 5,10-Methylenetetrahydromethanopterin <=> 5-Methyl-5,6,7,8-tetrahydromethanopterin. 5,10-Methylenetetrahydromethanopterin + Reduced coenzyme F420 <=> 5-Methyl-5,6,7,8-tetrahydromethanopterin + Coenzyme F420 (R04464, EC 1.5.98.2). Catalysed by 5,10-methylenetetrahydromethanopterin reductase: C3E77_14575.
* (6Z,9Z,12Z,15Z,18Z,21Z)-Tetracosahexaenoyl-CoA => (2E,6Z,9Z,12Z,15Z,18Z,21Z)-Tetracosaheptaenoyl-CoA. (6Z,9Z,12Z,15Z,18Z,21Z)-Tetracosahexaenoyl-CoA + Oxygen <=> (2E,6Z,9Z,12Z,15Z,18Z,21Z)-Tetracosaheptaenoyl-CoA + Hydrogen peroxide (R07934, EC 1.3.3.6). Catalysed by acyl-CoA oxidase: C3E77_12315.
* (6Z,9Z,12Z,15Z,18Z)-Tetracosapentaenoyl-CoA => (2E,6Z,9Z,12Z,15Z,18Z)-Tetracosahexaenoyl-CoA. (6Z,9Z,12Z,15Z,18Z)-Tetracosapentaenoyl-CoA + Oxygen <=> (2E,6Z,9Z,12Z,15Z,18Z)-Tetracosahexaenoyl-CoA + Hydrogen peroxide (R07950, EC 1.3.3.6). Catalysed by acyl-CoA oxidase: C3E77_12315.
* Anthraniloyl-CoA <=> 2-Methylquinolin-4-ol. Anthraniloyl-CoA + 2 Malonyl-CoA <=> 2-Methylquinolin-4-ol + 3 CO2 + 3 CoA (R12049, EC 2.3.1.-). Catalysed by acyl carrier protein: C3E77_07870.
* Indoleglycerol phosphate <=> Indole. Indoleglycerol phosphate <=> Indole + D-Glyceraldehyde 3-phosphate (R02340, EC 4.2.1.20). Catalysed by tryptophan synthase alpha chain: C3E77_07245; tryptophan synthase beta chain: trpB.
* Acetate <=> Acetyl-CoA. ATP + Acetate + CoA <=> AMP + Diphosphate + Acetyl-CoA (R00235, EC 6.2.1.1). Catalysed by acetyl-CoA synthetase: acs (C3E77_03135), acs (C3E77_13070).
* L-Gulonate <=> L-Gulono-1,4-lactone. L-Gulono-1,4-lactone + H2O <=> L-Gulonate (R02933, EC 3.1.1.17). Catalysed by gluconolactonase: C3E77_14150.
* 2-Oxo-3-hydroxy-4-phosphobutanoate <=> O-Phospho-4-hydroxy-L-threonine. O-Phospho-4-hydroxy-L-threonine + 2-Oxoglutarate <=> 2-Oxo-3-hydroxy-4-phosphobutanoate + L-Glutamate (R05085, EC 2.6.1.52). Catalysed by phosphoserine aminotransferase: C3E77_10705.
* Pyridoxine phosphate <=> Pyridoxal phosphate. Pyridoxine phosphate + Oxygen <=> Hydrogen peroxide + Pyridoxal phosphate (R00278, EC 1.4.3.5). Catalysed by pyridoxamine 5'-phosphate oxidase: pdxH (C3E77_04740).
* Thiamin monophosphate <=> Thiamine. Thiamin monophosphate + H2O <=> Thiamine + Orthophosphate (R02135, EC 3.1.3.1, 3.1.3.100). Catalysed by alkaline phosphatase: C3E77_02990; ribosome biogenesis GTPase / thiamine phosphate phosphatase: rsgA (C3E77_03865).
* 2-trans,6-trans-Farnesal <=> Farnesoic acid. 2-trans,6-trans-Farnesal + NAD+ + H2O <=> Farnesoic acid + NADH + H+ (R08146, EC 1.2.1.3). Catalysed by aldehyde dehydrogenase (NAD+): C3E77_04550, C3E77_10335.
* Coenzyme F420-0 <=> Coenzyme F420-1. Coenzyme F420-0 + GTP + L-Glutamate <=> Coenzyme F420-1 + GDP + Orthophosphate (R09399, EC 6.3.2.31). Catalysed by coenzyme F420-0:L-glutamate ligase / coenzyme F420-1:gamma-L-glutamate ligase: C3E77_12895.
* Coenzyme F420-1 <=> Coenzyme F420. Coenzyme F420-1 + GTP + L-Glutamate <=> Coenzyme F420 + GDP + Orthophosphate (R09400, EC 6.3.2.34). Catalysed by coenzyme F420-0:L-glutamate ligase / coenzyme F420-1:gamma-L-glutamate ligase: C3E77_12895.
* L-Threonine <=> 2-Oxobutanoate. L-Threonine <=> 2-Oxobutanoate + Ammonia (R00996, EC 4.3.1.19). Catalysed by threonine dehydratase: C3E77_10190.
* (Gal)1 (GlcNAc)2 (S)1 <=> (Gal)1 (GlcNAc)1 (S)1. G13074 + H2O <=> G01391 + N-Acetyl-D-glucosamine (R07809, EC 3.2.1.52). Catalysed by hexosaminidase: C3E77_00195, C3E77_00695, C3E77_05815, C3E77_11030.
* (Gal)1 (GlcNAc)2 (S)2 <=> (Gal)1 (GlcNAc)1 (S)1. G13073 + H2O <=> G01391 + N-Acetyl-D-glucosamine 6-sulfate (R07810, EC 3.2.1.52). Catalysed by hexosaminidase: C3E77_00195, C3E77_00695, C3E77_05815, C3E77_11030.
* Very-long-chain acyl-CoA <=> Very-long-chain alpha-carboxyacyl-CoA. ATP + Very-long-chain acyl-CoA + HCO3- <=> ADP + Orthophosphate + Very-long-chain alpha-carboxyacyl-CoA (R13256, EC 6.4.1.-). Catalysed by acetyl-CoA/propionyl-CoA/long-chain acyl-CoA carboxylase, biotin carboxylase, biotin carboxyl carrier protein: C3E77_03490; propionyl-CoA/long-chain acyl-CoA carboxylase carboxyl transferase subunit: C3E77_03525.
* L-Arginine <=> L-Ornithine + Urea. L-Arginine + H2O <=> L-Ornithine + Urea (R00551, EC 3.5.3.1). Catalysed by arginase: C3E77_04070.
* D-Mannonate <=> 2-Dehydro-3-deoxy-D-gluconate. D-Mannonate <=> 2-Dehydro-3-deoxy-D-gluconate + H2O (R05606, EC 4.2.1.8). Catalysed by mannonate dehydratase: C3E77_10365.
* Propanoyl-CoA <=> Propenoyl-CoA. Propanoyl-CoA + Oxygen <=> Propenoyl-CoA + Hydrogen peroxide (R12356, EC 1.3.3.6). Catalysed by acyl-CoA oxidase: C3E77_12315.
* 3-Oxopropanoate <=> Acetyl-CoA. 3-Oxopropanoate + CoA + NAD+ <=> Acetyl-CoA + CO2 + NADH + H+ (R00705, EC 1.2.1.18, 1.2.1.27). Catalysed by malonate-semialdehyde dehydrogenase (acetylating) / methylmalonate-semialdehyde dehydrogenase: mmsA (C3E77_12800).
* 3-Oxopropanoate <=> Acetyl-CoA. 3-Oxopropanoate + CoA + NADP+ <=> Acetyl-CoA + CO2 + NADPH + H+ (R00706, EC 1.2.1.18). Catalysed by malonate-semialdehyde dehydrogenase (acetylating) / methylmalonate-semialdehyde dehydrogenase: mmsA.
* Ascorbate <=> L-Ascorbate 6-phosphate. Protein N(pi)-phospho-L-histidine + Ascorbate <=> Protein histidine + L-Ascorbate 6-phosphate (R07671, EC 2.7.1.194). Catalysed by ascorbate PTS system EIIA or EIIAB component: C3E77_03465; ascorbate PTS system EIIB component: C3E77_03470.
* L-Ribulose 5-phosphate <=> D-Xylulose 5-phosphate (R05850, EC 5.1.3.4). Catalysed by L-ribulose-5-phosphate 4-epimerase: C3E77_02335.
* 3-Aminopropanal <=> beta-Alanine. 3-Aminopropanal + NAD+ + H2O <=> beta-Alanine + NADH + H+ (R00904, EC 1.2.1.3). Catalysed by aldehyde dehydrogenase (NAD+): C3E77_04550, C3E77_10335.
* L-Glutamate + L-Cysteine <=> gamma-L-Glutamyl-L-cysteine. ATP + L-Glutamate + L-Cysteine <=> ADP + Orthophosphate + gamma-L-Glutamyl-L-cysteine (R00894, EC 6.3.2.2). Catalysed by glutamate---cysteine ligase / carboxylate-amine ligase: C3E77_09025, C3E77_13995.
* 1D-myo-Inositol 3-phosphate <=> myo-Inositol. 1D-myo-Inositol 3-phosphate + H2O <=> myo-Inositol + Orthophosphate (R01187, EC 3.1.3.25). Catalysed by myo-inositol-1(or 4)-monophosphatase: C3E77_01960.
* N4-Acetylaminobutanal <=> 4-Acetamidobutanoate. N4-Acetylaminobutanal + NAD+ + H2O <=> 4-Acetamidobutanoate + NADH + H+ (R05050, EC 1.2.1.3). Catalysed by aldehyde dehydrogenase (NAD+): C3E77_04550, C3E77_10335.
* 2-Oxo-2,3-dihydrofuran-5-acetate <=> 3-Oxoadipate. 2-Oxo-2,3-dihydrofuran-5-acetate + H2O <=> 3-Oxoadipate (R02991, EC 3.1.1.24). Catalysed by 3-oxoadipate enol-lactonase: C3E77_12970; 3-oxoadipate enol-lactonase / 4-carboxymuconolactone decarboxylase: C3E77_01170.
* 1-Acyl-sn-glycerol 3-phosphate <=> Phosphatidate. Phosphatidate + CoA <=> 1-Acyl-sn-glycerol 3-phosphate + Acyl-CoA (R02241, EC 2.3.1.51). Catalysed by 1-acyl-sn-glycerol-3-phosphate acyltransferase: C3E77_04375, C3E77_06395.
* 2,5-Dioxopentanoate <=> 2-Oxoglutarate. 2,5-Dioxopentanoate + NADP+ + H2O <=> 2-Oxoglutarate + NADPH + H+ (R00264, EC 1.2.1.3). Catalysed by aldehyde dehydrogenase (NAD+): C3E77_04550, C3E77_10335.
* Phosphatidate <=> CDP-diacylglycerol. CTP + Phosphatidate <=> Diphosphate + CDP-diacylglycerol (R01799, EC 2.7.7.41). Catalysed by phosphatidate cytidylyltransferase: C3E77_08880.
* L-Arogenate <=> L-Phenylalanine. L-Arogenate <=> L-Phenylalanine + H2O + CO2 (R00691, EC 4.2.1.51). Catalysed by prephenate dehydratase: C3E77_00985.
* Betaine aldehyde <=> Betaine. Betaine aldehyde + NAD+ + H2O <=> Betaine + NADH + 2 H+ (R02565, EC 1.2.1.8). Catalysed by betaine-aldehyde dehydrogenase: C3E77_01810.
* Betaine aldehyde <=> Betaine. Betaine aldehyde + NADP+ + H2O <=> Betaine + NADPH + 2 H+ (R02566, EC 1.2.1.8). Catalysed by betaine-aldehyde dehydrogenase: C3E77_01810.
* Nitrite <=> Ammonia. Ammonia + 3 NAD+ + 2 H2O <=> Nitrite + 3 NADH + 3 H+ (R00787, EC 1.7.1.15). Catalysed by nitrite reductase (NADH) large subunit: C3E77_08990; nitrite reductase (NADH) small subunit: nirD (C3E77_08985).
* UDP-alpha-D-galactose <=> UDP-alpha-D-galactofuranose (R00505, EC 5.4.99.9). Catalysed by UDP-galactopyranose mutase: glf (C3E77_03640).
* Hexadecanoic acid <=> Palmitoyl-CoA. ATP + Hexadecanoic acid + CoA <=> AMP + Palmitoyl-CoA + Diphosphate (R01280, EC 6.2.1.3). Catalysed by long-chain-fatty-acid---CoA ligase: C3E77_06020, C3E77_06385, C3E77_08800, C3E77_12095, C3E77_13460.
* D-Ribose 5-phosphate <=> 5-Phospho-alpha-D-ribose 1-diphosphate. ATP + D-Ribose 5-phosphate <=> AMP + 5-Phospho-alpha-D-ribose 1-diphosphate (R01049, EC 2.7.6.1). Catalysed by ribose-phosphate pyrophosphokinase: C3E77_10385.
* D-Ribose 5-phosphate + D-Glyceraldehyde 3-phosphate + L-Glutamine <=> Pyridoxal phosphate. D-Ribose 5-phosphate + D-Glyceraldehyde 3-phosphate + L-Glutamine <=> Pyridoxal phosphate + L-Glutamate + 3 H2O + Orthophosphate (R10089, EC 4.3.3.6). Catalysed by pyridoxal 5'-phosphate synthase pdxS subunit: C3E77_07500; pyridoxal 5'-phosphate synthase pdxT subunit: C3E77_07495.
* 2-Oxoadipate <=> Glutaryl-CoA. 2-Oxoadipate + CoA + NAD+ <=> Glutaryl-CoA + CO2 + NADH + H+ (R01933, EC 1.2.1.-). Catalysed by dihydrolipoyl dehydrogenase: lpdA.
* 3-Dehydroshikimate <=> 3,4-Dihydroxybenzoate. 3-Dehydroshikimate <=> 3,4-Dihydroxybenzoate + H2O (R01627, EC 4.2.1.118). Catalysed by 3-dehydroshikimate dehydratase: C3E77_01210.
* Malonyl-[acyl-carrier protein] + Hexadecanoyl-[acp] <=> 3-Oxostearoyl-[acp]. Hexadecanoyl-[acp] + Malonyl-[acyl-carrier protein] <=> 3-Oxostearoyl-[acp] + Acyl-carrier protein + CO2 (R07762, EC 2.3.1.179). Catalysed by 3-oxoacyl-[acyl-carrier-protein] synthase II: C3E77_07875.
* 3-Oxostearoyl-[acp] <=> (3R)-3-Hydroxyoctadecanoyl-[acyl-carrier protein]. 3-Oxostearoyl-[acp] + NADPH + H+ <=> (3R)-3-Hydroxyoctadecanoyl-[acyl-carrier protein] + NADP+ (R07763, EC 1.1.1.100). Catalysed by 3-oxoacyl-[acyl-carrier protein] reductase: C3E77_01705, C3E77_05980, C3E77_06090.
* Octanoic acid <=> [Lipoyl-carrier protein E2]-N6-octanoyl-L-lysine. ATP + Octanoic acid + Lipoyl-carrier protein E2 <=> [Lipoyl-carrier protein E2]-N6-octanoyl-L-lysine + AMP + Diphosphate (R12429, EC 6.3.1.20). Catalysed by lipoate---protein ligase: C3E77_00915.
* Retinol <=> Retinal. Retinol + NAD+ <=> Retinal + NADH + H+ (R02124, EC 1.1.1.1). Catalysed by alcohol dehydrogenase, propanol-preferring: C3E77_08290, C3E77_08380, C3E77_14820.
* CoA <=> Acyl-carrier protein. CoA + Apo-[acyl-carrier protein] <=> Adenosine 3',5'-bisphosphate + Acyl-carrier protein (R01625, EC 2.7.8.7). Catalysed by holo-[acyl-carrier protein] synthase: C3E77_11385.
* Acetoacetyl-CoA <=> Acetoacetate. Succinyl-CoA + Acetoacetate <=> Succinate + Acetoacetyl-CoA (R00410, EC 2.8.3.5). Catalysed by 3-oxoacid CoA-transferase subunit A: C3E77_01230, C3E77_04450; 3-oxoacid CoA-transferase subunit B: C3E77_01235, C3E77_04455.
* Acetoacetyl-CoA <=> (S)-3-Hydroxybutanoyl-CoA. (S)-3-Hydroxybutanoyl-CoA + NADP+ <=> Acetoacetyl-CoA + NADPH + H+ (R01976, EC 1.1.1.157). Catalysed by 3-hydroxybutyryl-CoA dehydrogenase: C3E77_02155.
* 3-Oxopropanoate <=> beta-Alanine. beta-Alanine + 2-Oxoglutarate <=> 3-Oxopropanoate + L-Glutamate (R00908, EC 2.6.1.19, 2.6.1.55). Catalysed by 4-aminobutyrate aminotransferase / (S)-3-amino-2-methylpropionate transaminase / 5-aminovalerate transaminase: gabT; taurine---2-oxoglutarate transaminase: C3E77_12805.
* Propanoyl-CoA <=> Propanoyl phosphate. Propanoyl-CoA + Orthophosphate <=> Propanoyl phosphate + CoA (R00921, EC 2.3.1.8). Catalysed by phosphate acetyltransferase: C3E77_02595.
* Propanoyl-CoA <=> 2-Methylacetoacetyl-CoA. Propanoyl-CoA + Acetyl-CoA <=> CoA + 2-Methylacetoacetyl-CoA (R00927, EC 2.3.1.16). Catalysed by acetyl-CoA acyltransferase: C3E77_00620, C3E77_07615.
* Propanoyl-CoA <=> Enzyme N6-(S-propyldihydrolipoyl)lysine. Propanoyl-CoA + Enzyme N6-(dihydrolipoyl)lysine <=> CoA + Enzyme N6-(S-propyldihydrolipoyl)lysine (R10998, EC 2.3.1.168). Catalysed by 2-oxoisovalerate dehydrogenase E2 component (dihydrolipoyl transacylase): C3E77_04810, C3E77_13565.
* Fumarate <=> L-Aspartate. L-Aspartate <=> Fumarate + Ammonia (R00490, EC 4.3.1.1). Catalysed by aspartate ammonia-lyase: aspA (C3E77_04645).
* L-Glutamate <=> L-Glutamine. L-Glutamine + H2O <=> L-Glutamate + Ammonia (R00256, EC 3.5.1.2, 6.3.5.5). Catalysed by glutaminase: C3E77_05560; carbamoyl-phosphate synthase large subunit: carB; carbamoyl-phosphate synthase small subunit: C3E77_07345; phosphoribosylformylglycinamidine synthase subunit PurQ / glutaminase: C3E77_12540.
* L-Glutamate <=> D-Glutamate (R00260, EC 5.1.1.3). Catalysed by glutamate racemase: C3E77_09555.
* 2-Oxoglutarate <=> L-Glutamate. 2 L-Glutamate + NADP+ <=> L-Glutamine + 2-Oxoglutarate + NADPH + H+ (R00114, EC 1.4.1.13). Catalysed by glutamate synthase (NADPH) large chain: C3E77_07235; glutamate synthase (NADPH) small chain: gltD.
* L-Glutamate <=> (S)-1-Pyrroline-5-carboxylate. (S)-1-Pyrroline-5-carboxylate + NAD+ + 2 H2O <=> L-Glutamate + NADH + H+ (R00707, EC 1.2.1.88). Catalysed by RHH-type transcriptional regulator, proline utilization regulon repressor / proline dehydrogenase / delta 1-pyrroline-5-carboxylate dehydrogenase: C3E77_00715.
* (4R)-4-Hydroxy-2-oxoglutarate <=> L-erythro-4-Hydroxyglutamate. L-erythro-4-Hydroxyglutamate + 2-Oxoglutarate <=> (4R)-4-Hydroxy-2-oxoglutarate + L-Glutamate (R05052, EC 2.6.1.1). Catalysed by aspartate aminotransferase: C3E77_02075.
* L-erythro-4-Hydroxyglutamate <=> L-1-Pyrroline-3-hydroxy-5-carboxylate. L-1-Pyrroline-3-hydroxy-5-carboxylate + NAD+ + 2 H2O <=> L-erythro-4-Hydroxyglutamate + NADH + H+ (R04444, EC 1.2.1.88). Catalysed by RHH-type transcriptional regulator, proline utilization regulon repressor / proline dehydrogenase / delta 1-pyrroline-5-carboxylate dehydrogenase: C3E77_00715.
* L-erythro-4-Hydroxyglutamate <=> L-1-Pyrroline-3-hydroxy-5-carboxylate. L-1-Pyrroline-3-hydroxy-5-carboxylate + NADP+ + 2 H2O <=> L-erythro-4-Hydroxyglutamate + NADPH + H+ (R04445, EC 1.2.1.88). Catalysed by RHH-type transcriptional regulator, proline utilization regulon repressor / proline dehydrogenase / delta 1-pyrroline-5-carboxylate dehydrogenase: C3E77_00715.
* L-erythro-4-Hydroxyglutamate <=> L-4-Hydroxyglutamate semialdehyde. L-erythro-4-Hydroxyglutamate + NADH + H+ <=> L-4-Hydroxyglutamate semialdehyde + NAD+ + H2O (R05051, EC 1.2.1.88). Catalysed by RHH-type transcriptional regulator, proline utilization regulon repressor / proline dehydrogenase / delta 1-pyrroline-5-carboxylate dehydrogenase: C3E77_00715.
* Glyoxylate <=> Glycolate. Glycolate + Acceptor <=> Glyoxylate + Reduced acceptor (R00476, EC 1.1.99.14). Catalysed by glycolate dehydrogenase FAD-linked subunit: C3E77_11125.
* Pyridoxine <=> Pyridoxine phosphate. ATP + Pyridoxine <=> ADP + Pyridoxine phosphate (R01909, EC 2.7.1.35). Catalysed by pyridoxine kinase: C3E77_05775.
* Glycine <=> L-Threonine. L-Threonine <=> Glycine + Acetaldehyde (R00751, EC 4.1.2.48). Catalysed by threonine aldolase: C3E77_13055.
* Acetate <=> Acetyl adenylate. ATP + Acetate <=> Diphosphate + Acetyl adenylate (R00316, EC 6.2.1.1). Catalysed by acetyl-CoA synthetase: acs.
* Acetyl adenylate <=> Acetyl-CoA. Acetyl adenylate + CoA <=> AMP + Acetyl-CoA (R00236, EC 6.2.1.1). Catalysed by acetyl-CoA synthetase: acs.
* Acetaldehyde <=> Acetate. Acetaldehyde + NAD+ + H2O <=> Acetate + NADH + H+ (R00710, EC 1.2.1.3). Catalysed by aldehyde dehydrogenase (NAD+): C3E77_04550, C3E77_10335.
* (S)-Lactate <=> Lactoyl-CoA. Lactoyl-CoA + Propanoate <=> (S)-Lactate + Propanoyl-CoA (R01449, EC 2.8.3.1). Catalysed by propionate CoA-transferase: C3E77_14280.
* Acetyl phosphate <=> Acetate. Acetyl phosphate + H2O <=> Acetate + Orthophosphate (R00317, EC 3.6.1.7). Catalysed by acylphosphatase: C3E77_13745.
* Pyruvate <=> Acetyl-CoA. Pyruvate + CoA + NAD+ <=> Acetyl-CoA + CO2 + NADH + H+ (R00209, EC 1.2.1.104). Catalysed by pyruvate dehydrogenase E1 component: aceE (C3E77_07850); dihydrolipoyl dehydrogenase: lpdA; pyruvate dehydrogenase E2 component (dihydrolipoyllysine-residue acetyltransferase): sucB (C3E77_07720).
* Pyruvate <=> (S)-Lactate. (S)-Lactate + NAD+ <=> Pyruvate + NADH + H+ (R00703, EC 1.1.1.27). Catalysed by L-lactate dehydrogenase: C3E77_14870.
* Pyruvate <=> L-Cysteine. L-Cysteine + H2O <=> Hydrogen sulfide + Pyruvate + Ammonia (R00782, EC 4.4.1.13). Catalysed by cysteine-S-conjugate beta-lyase: C3E77_06960.
* L-Cystine <=> Thiocysteine. L-Cystine + H2O <=> Pyruvate + Ammonia + Thiocysteine (R02408, EC 4.4.1.13). Catalysed by cysteine-S-conjugate beta-lyase: C3E77_06960.
* L-Cysteate <=> 3-Sulfopyruvate. L-Cysteate + 2-Oxoglutarate <=> 3-Sulfopyruvate + L-Glutamate (R02433, EC 2.6.1.1). Catalysed by aspartate aminotransferase: C3E77_02075.
* D-Alanine <=> D-Alanyl-D-alanine. ATP + 2 D-Alanine <=> ADP + Orthophosphate + D-Alanyl-D-alanine (R01150, EC 6.3.2.4). Catalysed by D-alanine-D-alanine ligase: C3E77_09130, C3E77_15090.
* Pyruvate <=> Mercaptopyruvate. Mercaptopyruvate + Thioredoxin <=> Hydrogen sulfide + Pyruvate + Thioredoxin disulfide (R03105, EC 2.8.1.2). Catalysed by thiosulfate/3-mercaptopyruvate sulfurtransferase: C3E77_07590.
* Pyruvate <=> Acetate. Pyruvate + Ubiquinone + H2O <=> Acetate + Ubiquinol + CO2 (R03145, EC 1.2.5.1). Catalysed by pyruvate dehydrogenase (quinone): C3E77_11280.
* 3-Sulfinylpyruvate <=> 3-Sulfino-L-alanine. 3-Sulfino-L-alanine + 2-Oxoglutarate <=> 3-Sulfinylpyruvate + L-Glutamate (R02619, EC 2.6.1.1). Catalysed by aspartate aminotransferase: C3E77_02075.
* L-Cysteine + [Enzyme]-cysteine <=> [Enzyme]-S-sulfanylcysteine. [Enzyme]-cysteine + L-Cysteine <=> [Enzyme]-S-sulfanylcysteine + L-Alanine (R07460, EC 2.8.1.7). Catalysed by cysteine desulfurase: C3E77_08815, C3E77_09910.
* 3-Sulfino-L-alanine <=> Hypotaurine. 3-Sulfino-L-alanine <=> Hypotaurine + CO2 (R02466, EC 4.1.1.15). Catalysed by glutamate decarboxylase: C3E77_05260.
* Taurine <=> L-Cysteate. L-Cysteate <=> Taurine + CO2 (R01682, EC 4.1.1.15). Catalysed by glutamate decarboxylase: C3E77_05260.
* Taurine <=> Sulfoacetaldehyde. Taurine + 2-Oxoglutarate <=> Sulfoacetaldehyde + L-Glutamate (R01684, EC 2.6.1.55). Catalysed by taurine---2-oxoglutarate transaminase: C3E77_12805.
* Mercaptopyruvate <=> L-Cysteine. L-Cysteine + 2-Oxoglutarate <=> Mercaptopyruvate + Glutamate (R00896, EC 2.6.1.1). Catalysed by aspartate aminotransferase: C3E77_02075.
* Phosphoenolpyruvate <=> Pyruvate. Nucleoside triphosphate + Pyruvate <=> NDP + Phosphoenolpyruvate (R02320, EC 2.7.1.40). Catalysed by pyruvate kinase: pyk.
* Oxaloacetate <=> L-Aspartate. L-Aspartate + H2O + Oxygen <=> Oxaloacetate + Ammonia + Hydrogen peroxide (R00357, EC 1.4.3.16). Catalysed by L-aspartate oxidase: nadB.
* 2-Oxoglutarate <=> Succinyl-CoA. 2-Oxoglutarate + CoA + NAD+ <=> Succinyl-CoA + CO2 + NADH + H+ (R08549, EC 1.2.1.105). Catalysed by dihydrolipoyl dehydrogenase: lpdA; multifunctional 2-oxoglutarate metabolism enzyme: kgd.
* D-Glutamate <=> D-Glutamine. D-Glutamine + H2O <=> D-Glutamate + Ammonia (R01579, EC 3.5.1.2). Catalysed by glutaminase: C3E77_05560; phosphoribosylformylglycinamidine synthase subunit PurQ / glutaminase: C3E77_12540.
* 2-Hydroxy-6-oxoocta-2,4,7-trienoate <=> 3-Vinylcatechol. 3-Vinylcatechol + Oxygen <=> 2-Hydroxy-6-oxoocta-2,4,7-trienoate (R05404, EC 1.13.11.2). Catalysed by catechol 2,3-dioxygenase: C3E77_12515.
* 2-Methylpropanoyl-CoA <=> 2-Methylprop-2-enoyl-CoA. 2-Methylpropanoyl-CoA + Acceptor <=> 2-Methylprop-2-enoyl-CoA + Reduced acceptor (R02661, EC 1.3.8.5, 1.3.8.7). Catalysed by acyl-CoA dehydrogenase: C3E77_06015; short-chain 2-methylacyl-CoA dehydrogenase: C3E77_04865.
* (S)-3-Hydroxyisobutyrate <=> (S)-Methylmalonate semialdehyde. (S)-3-Hydroxyisobutyrate + NAD+ <=> (S)-Methylmalonate semialdehyde + NADH + H+ (R05066, EC 1.1.1.31). Catalysed by 3-hydroxyisobutyrate dehydrogenase: C3E77_02120.
* (S)-Methylmalonate semialdehyde <=> Propanoyl-CoA. (S)-Methylmalonate semialdehyde + CoA + NAD+ <=> Propanoyl-CoA + CO2 + NADH + H+ (R00935, EC 1.2.1.27). Catalysed by malonate-semialdehyde dehydrogenase (acetylating) / methylmalonate-semialdehyde dehydrogenase: mmsA.
* (S)-Methylmalonate semialdehyde <=> Methylmalonate. (S)-Methylmalonate semialdehyde + NAD+ + H2O <=> Methylmalonate + NADH + H+ (R03869, EC 1.2.1.3). Catalysed by aldehyde dehydrogenase (NAD+): C3E77_04550, C3E77_10335.
* (S)-Methylmalonate semialdehyde <=> L-3-Aminoisobutanoate. L-3-Aminoisobutanoate + 2-Oxoglutarate <=> (S)-Methylmalonate semialdehyde + L-Glutamate (R04188, EC 2.6.1.22). Catalysed by 4-aminobutyrate aminotransferase / (S)-3-amino-2-methylpropionate transaminase / 5-aminovalerate transaminase: gabT.
* 2-Methylpropanoyl-CoA <=> [Dihydrolipoyllysine-residue (2-methylpropanoyl)transferase] S-(2-methylpropanoyl)dihydrolipoyllysine. 2-Methylpropanoyl-CoA + Enzyme N6-(dihydrolipoyl)lysine <=> CoA + [Dihydrolipoyllysine-residue (2-methylpropanoyl)transferase] S-(2-methylpropanoyl)dihydrolipoyllysine (R02662, EC 2.3.1.168). Catalysed by 2-oxoisovalerate dehydrogenase E2 component (dihydrolipoyl transacylase): C3E77_04810, C3E77_13565.
* 2-Phenylacetamide <=> Phenylacetic acid. 2-Phenylacetamide + H2O <=> Phenylacetic acid + Ammonia (R02540, EC 3.5.1.4). Catalysed by amidase: C3E77_02825, C3E77_04035, C3E77_04170.
* Mandelonitrile <=> Prunasin. Prunasin + H2O <=> Mandelonitrile + D-Glucose (R02558, EC 3.2.1.21). Catalysed by beta-glucosidase: C3E77_05125; beta-glucosidase: C3E77_00945.
* Prunasin <=> Amygdalin. Prunasin + D-Glucose <=> Amygdalin + H2O (R02985, EC 3.2.1.21). Catalysed by beta-glucosidase: C3E77_05125; beta-glucosidase: C3E77_00945.
* Isoquercitrin <=> Rutin. Rutin + H2O <=> Isoquercitrin + beta-L-Rhamnose (R13063, EC 3.2.1.40). Catalysed by alpha-L-rhamnosidase: C3E77_12495.
* Quercetin <=> Isoquercitrin. Isoquercitrin + H2O <=> Quercetin + beta-D-Glucose (R13065, EC 3.2.1.21). Catalysed by beta-glucosidase: C3E77_05125; beta-glucosidase: C3E77_00945.
* Itaconate <=> Itaconyl-CoA. ATP + Itaconate + CoA <=> ADP + Orthophosphate + Itaconyl-CoA (R02404, EC 6.2.1.5). Catalysed by succinyl-CoA synthetase alpha subunit: C3E77_11195; succinyl-CoA synthetase beta subunit: C3E77_11200.
* D-Fructose 6-phosphate <=> D-Fructose 1,6-bisphosphate. Diphosphate + D-Fructose 6-phosphate <=> Orthophosphate + D-Fructose 1,6-bisphosphate (R00764, EC 2.7.1.90). Catalysed by ATP-dependent phosphofructokinase / diphosphate-dependent phosphofructokinase: C3E77_04600.
* D-Ribulose 5-phosphate <=> D-Ribulose. ATP + D-Ribulose <=> ADP + D-Ribulose 5-phosphate (R01526, EC 2.7.1.16). Catalysed by L-ribulokinase: araB (C3E77_02330).
* GTP <=> Guanosine 3'-diphosphate 5'-triphosphate. ATP + GTP <=> AMP + Guanosine 3'-diphosphate 5'-triphosphate (R00429, EC 2.7.6.5). Catalysed by GTP diphosphokinase / guanosine-3',5'-bis(diphosphate) 3'-diphosphatase: C3E77_07455; GTP pyrophosphokinase: C3E77_00745.
